iNpar (maureencarey/paradigm): Glycolysis / Gluconeogenesis
Organism: an organism or community that the file does not name
20 reactions and 5 genes.
The model file names no subsystems; reactions are grouped by the subsystem or pathway that their identifiers have in BiGG, VMH, KEGG or MetaCyc, so a group may be only a fragment of its pathway.

- D-Glucose 6-phosphate → D-Fructose 6-phosphate in the cytoplasm. Glucose-6-phosphate isomerase (EC 5.3.1.9), no gene assigned. MetaNetX MNXR102535.
- ATP + D-Fructose 6-phosphate → ADP + D-Fructose 1,6-bisphosphate + H+ in the cytoplasm. Phosphofructokinase (EC 2.7.1.11), no gene assigned. Rhea 16110, 16111; MetaNetX MNXR102507.
- Beta D glucose 6 phosphate → D-Fructose 6-phosphate in the cytoplasm. Glucose 6 phosphate isomerase (EC 5.3.1.9), encoded by NEQG_01355. KEGG R03321; MetaNetX MNXR99910.
- Beta D glucose 6 phosphate → Beta-D-Fructose 6-phosphate in the cytoplasm. Glucose-6-phosphate isomerase (g6p-B) (EC 5.3.1.9), encoded by NEQG_01355. KEGG R03321; MetaNetX MNXR99910.
- ATP + Beta-D-Fructose 6-phosphate → ADP + Beta-D-Fructose 1,6-bisphosphate + H+ in the cytoplasm. Phosphofructokinase (EC 2.7.1.11), encoded by NEQG_01454. KEGG R04779; MetaNetX MNXR102513.
- Beta-D-Fructose 1,6-bisphosphate → Dihydroxyacetone phosphate + Glyceraldehyde 3-phosphate in the cytoplasm. Fructose-bisphosphate aldolase, flagellar (EC 4.1.2.13), no gene assigned. KEGG R01070; MetaNetX MNXR99464.
- Dihydroxyacetone phosphate → Glyceraldehyde 3-phosphate in the cytoplasm. Triose-phosphate isomerase (EC 5.3.1.1), no gene assigned. Rhea 18586, 18588; KEGG R01015; MetaNetX MNXR104918.
- Glyceraldehyde 3-phosphate + NAD+ + Phosphate → 3-Phospho-D-glyceroyl phosphate + H+ + NADH in the cytoplasm. Glyceraldehyde-3-phosphate dehydrogenase (EC 1.2.1.12, 1.2.1.59), no gene assigned. Rhea 10302, 10301; KEGG R01061; MetaNetX MNXR100040.
- 3-Phospho-D-glyceroyl phosphate → 2 3 Disphospho D glycerate + H+ in the cytoplasm. Diphosphoglyceromutase (EC 5.4.2.4), no gene assigned. Rhea 17766, 17768; KEGG R01662; MetaNetX MNXR107112.
- 3-Phospho-D-glyceroyl phosphate + H+ + NADPH → Glyceraldehyde 3-phosphate + NADP+ + Phosphate in the cytoplasm. Glyceraldehyde-3-phosphate dehydrogenase (NAD(P)+) (phosphorylating) (EC 1.2.1.59, 1.2.1.13), encoded by NEQG_02598. Rhea 10299, 10297; KEGG R01063; MetaNetX MNXR100041.
- Beta-D-Fructose 1,6-bisphosphate → Dihydroxyacetone phosphate + Glyceraldehyde 3-phosphate in the cytoplasm. Fructose-bisphosphate aldolase (EC 4.1.2.13), no gene assigned. KEGG R01070; MetaNetX MNXR99464.
- Beta-D-Fructose 1,6-bisphosphate → Dihydroxyacetone phosphate + Glyceraldehyde 3-phosphate in the cytoplasm. Fructose-bisphosphate aldolase, mitochondria (EC 4.1.2.13), no gene assigned. KEGG R01070; MetaNetX MNXR99464.
- Glycerol 3-phosphate + NAD+ → Dihydroxyacetone phosphate + H+ + NADH in the cytoplasm. Sn-Glycerol-3-phosphate:NAD+ 2-oxidoreductase Glycerophospholipid metabolism EC:1.1.1.8 (EC 1.1.1.94), encoded by NEQG_02021. Rhea 11095, 11092; KEGG R00842; MetaNetX MNXR99876.
- ADP + H+ + Phosphoenolpyruvate → ATP + Pyruvate in the cytoplasm. Pyruvate kinase (EC 2.7.1.40), no gene assigned. Rhea 18160, 18159; KEGG R00200; MetaNetX MNXR103371.
- CoA + NAD+ + Pyruvate → Acetyl-CoA + CO2 + NADH in the cytoplasm. Pyruvate dehydrogenase (EC 2.3.1.12, 1.8.1.4, 1.2.4.1, 1.2.1.51), no gene assigned. Rhea 28043, 28045; KEGG R00209; MetaNetX MNXR102425.
- D-Glycerate 2-phosphate → H2O + Phosphoenolpyruvate in the cytoplasm. Enolase (EC 4.2.1.11), no gene assigned. Rhea 10165, 10164; KEGG R00658; MetaNetX MNXR97932.
- D-Glycerate 2-phosphate → 3-Phospho-D-glycerate in the cytoplasm. Phosphoglycerate mutase (EC 5.4.2.1, 5.4.2.12, 5.4.2.11), no gene assigned. Rhea 15904, 15901; KEGG R01518; MetaNetX MNXR102547.
- 3-Phospho-D-glycerate + ATP → 3-Phospho-D-glyceroyl phosphate + ADP in the cytoplasm. Phosphoglycerate kinase (EC 2.7.2.3), no gene assigned. Rhea 14804, 14802; KEGG R01512; MetaNetX MNXR102538.
- 3-Phospho-D-glycerate → D-Glycerate 2-phosphate in the cytoplasm. Phosphoglycerate mutase, flagellar (EC 5.4.2.1, 5.4.2.12, 5.4.2.11), encoded by NEQG_00056. Rhea 15904, 15901; KEGG R01518; MetaNetX MNXR102547.
- 3-Phospho-D-glycerate → D-Glycerate 2-phosphate in the cytoplasm. Phosphoglycerate mutase, mitochondria (EC 5.4.2.1, 5.4.2.12, 5.4.2.11), encoded by NEQG_00056. Rhea 15904, 15901; KEGG R01518; MetaNetX MNXR102547.